Organism: Sutterella parvirubra YIT 11816
Category: Metabolite Pathway / Metabolic
Propagated by homology from SMP0000992

## Description
The biosynthesis of threonine starts with L-aspartic acid being phosphorylated by an ATP driven Aspartate kinase resulting in an a release of an ADP and an L-aspartyl-4-phosphate. This compound interacts with a hydrogen ion through an NADPH driven aspartate semialdehyde dehydrogenase resulting in the release of a phosphate, an NADP and a L-aspartate-semialdehyde.The latter compound interacts with a hydrogen ion through a NADPH driven aspartate kinase / homoserine dehydrogenase resulting in the release of an NADP and a L-homoserine. L-homoserine is phosphorylated through an ATP driven homoserine kinase resulting in the release of an ADP, a hydrogen ion and a O-phosphohomoserine. The latter compound then interacts with a water molecule threonine synthase resulting in the release of a phosphate and an L-threonine.

Pathway: Secondary Metabolites: Threonine Biosynthesis from Aspartate (SMP0448142)